A KEGG organism pathway
Organism: Paenarthrobacter sp. NyZ202 (Prokaryotes > Bacteria > Actinomycetota > Paenarthrobacter)
The steps and any description are KEGG's general ones. This genome's genes are matched to them by orthology.
Only part of this genome's gene assignments is listed here.

[Genes]
- rpoB (ACPFL9_15085): DNA-directed RNA polymerase subunit beta [K03043; EC 2.7.7.6]
- rpoZ (ACPFL9_11675): DNA-directed RNA polymerase subunit omega [K03060; EC 2.7.7.6]

This pathway is RNA polymerase - Paenarthrobacter sp. NyZ202.
KEGG pathway pany03020
Class: Genetic Information Processing > Transcription
